One subsystem of EMBL GEMs Butyrivibrio proteoclasticus P6B7, a genome-scale metabolic model of Butyrivibrio proteoclasticus P6B7: 7 reactions and 4 genes.
The model file names no subsystems; reactions are grouped by the subsystem or pathway that their identifiers have in BiGG, VMH, KEGG or MetaCyc, so a group may be only a fragment of its pathway.

reaction | equation | compartment | EC | gene rule | PMID
Beta glucosidase  cellobiose | H2O + Cellobiose -> 2 D-Glucose | extracellular space | 3.2.1.21, 3.2.1.74 | WP_026653989.1 | -
Beta glucosidase  methyl alpha D glucoside | H2O + Alpha Methyl D glucoside -> D-Glucose + Methanol | extracellular space | 3.2.1.21 | WP_026653989.1 | -
Beta glucosidase | H2O + Beta Methylglucoside -> D-Glucose + Methanol | extracellular space | 3.2.1.21 | WP_026653989.1 | -
Alpha N arabinofuranosidase | 3 H2O + Alpha L Arabinan -> 3 L-Arabinose | extracellular space | - | WP_026651406.1 or WP_034467553.1 | -
Maltodextrin glucosidase  dextrin | 2 H2O + Dextrin -> 2 D-Glucose | cytosol | - | WP_026652628.1 | -
Salicin 6 phosphate glucohydrolase | H2O + Salicin 6-phosphate -> D-Glucose 6-phosphate + 2 Hydroxymethyl phenol | cytosol | 3.2.1.86 | WP_026653989.1 | -
Tartrate decarboxylase | H+ + L-tartrate -> CO2 + (R)-Glycerate | cytosol | 4.1.1.73 | - | -

Genes: WP_026653989.1, WP_026651406.1, WP_034467553.1, WP_026652628.1

Subsystem: Carbohydrates and related molecules